E. coli iJR904 (bioasp/meneco-pp): Murein Biosynthesis
Organism: an organism or community that the file does not name
12 reactions.
The model file names no subsystems; reactions are grouped by the subsystem or pathway that their identifiers have in BiGG, VMH, KEGG or MetaCyc, so a group may be only a fragment of its pathway.

- H2O + Two linked disacharide pentapeptide and tetrapeptide murein units (uncrosslinked, middle of chain) => Two linked disacharide tetrapeptide murein units (uncrosslinked, middle of chain) + ala-D in the periplasm. Murein D,D-carboxypeptidase (murein5p4p) (periplasm) (EC 3.4.16.4), no gene assigned.
- H2O + Two linked disacharide tetrapeptide murein units (uncrosslinked, middle of chain) => Two linked disacharide tetrapeptide and tripeptide murein units (uncrosslinked, middle of chain) + ala-D in the periplasm. Murein L,D-carboxypeptidase (murein4p4p) (periplasm) (EC 3.4.17.13), no gene assigned.
- 2 Undecaprenyl-diphospho-N-acetylmuramoyl-(N-acetylglucosamine)-L-ala-D-glu-meso-2,6-diaminopimeloyl-D-ala-D-ala [cytosol] => 2 H+ [cytosol] + 2 Undecaprenyl diphosphate [cytosol] + Two linked disacharide pentapeptide murein units (uncrosslinked, middle of chain) [periplasm]. Murein polymerizing transglycosylase, no gene assigned.
- Two linked disacharide pentapeptide murein units (uncrosslinked, middle of chain) => Two disacharide linked murein units, pentapeptide crosslinked tetrapeptide (A2pm->D-ala) (middle of chain) + ala-D in the periplasm. Murein crosslinking transpeptidase 1A:(A2pm->D-ala) (periplasm), no gene assigned.
- H2O + Two disacharide linked murein units, pentapeptide crosslinked tetrapeptide (A2pm->D-ala) (middle of chain) => D-Alanyl-D-alanine + Two disacharide linked murein units, tripeptide crosslinked tetrapeptide (A2pm->D-ala) (middle of chain) in the periplasm. Murein L,D-carboxypeptidase (murein5px4p) (periplasm) (EC 3.4.17.13), no gene assigned.
- Two linked disacharide pentapeptide murein units (uncrosslinked, middle of chain) => D-Alanyl-D-alanine + Two disacharide linked murein units, pentapeptide corsslinked tripeptide (A2pm->A2pm) (middle of chain) in the periplasm. Murein crosslinking transpeptidase 1B:(A2pm->A2pm) (periplasm), no gene assigned.
- H2O + Two disacharide linked murein units, pentapeptide corsslinked tripeptide (A2pm->A2pm) (middle of chain) => D-Alanyl-D-alanine + Two disacharide linked murein units, tripeptide crosslinked tripeptide (A2pm->A2pm) (middle of chain) in the periplasm. Murein L,D-carboxypeptidase (murein5px3p) (periplasm) (EC 3.4.17.13), no gene assigned.
- H2O + Two linked disacharide pentapeptide murein units (uncrosslinked, middle of chain) => D-Alanyl-D-alanine + Two linked disacharide pentapeptide and tripeptide murein units (uncrosslinked, middle of chain) in the periplasm. Murein L,D-carboxypeptidase (murein5p5p) (periplasm) (EC 3.4.17.13), no gene assigned.
- H2O + Two linked disacharide pentapeptide and tripeptide murein units (uncrosslinked, middle of chain) => Two linked disacharide tetrapeptide and tripeptide murein units (uncrosslinked, middle of chain) + ala-D in the periplasm. Murein D,D-carboxypeptidase (murein5p3p) (periplasm) (EC 3.4.16.4), no gene assigned.
- Undecaprenyl-diphospho-N-acetylmuramoyl-(N-acetylglucosamine)-L-ala-D-glu-meso-2,6-diaminopimeloyl-D-ala-D-ala [cytosol] + Two linked disacharide pentapeptide murein units (uncrosslinked, middle of chain) [periplasm] => Three linked disacharide pentapeptide murein units (uncrosslinked, middle of chain) [periplasm] + H+ [cytosol] + Undecaprenyl diphosphate [cytosol]. Murein polymerizing transglycosylase 2 (three linked units), no gene assigned.
- Three linked disacharide pentapeptide murein units (uncrosslinked, middle of chain) => Three disacharide linked murein units (pentapeptide crosslinked tetrapeptide (A2pm->D-ala) tetrapeptide corsslinked tetrapeptide (A2pm->D-ala)) (middle of chain) + 2 ala-D in the periplasm. Murein crosslinking transpeptidase 1A:(A2pm->D-ala) (periplasm), no gene assigned.
- H2O + Three disacharide linked murein units (pentapeptide crosslinked tetrapeptide (A2pm->D-ala) tetrapeptide corsslinked tetrapeptide (A2pm->D-ala)) (middle of chain) => Three disacharide linked murein units (tetrapeptide crosslinked tetrapeptide (A2pm->D-ala) & tetrapeptide corsslinked tetrapeptide (A2pm->D-ala)) (middle of chain) + ala-D in the periplasm. Murein D,D-carboxypeptidase (murein5px4px4p) (periplasm) (EC 3.4.16.4), no gene assigned.